One subsystem of 1496.3077.PATRIC.KEGGprot.bhi (csbl/cdifficile_diet_interactions), a genome-scale metabolic model of an organism or community that the file does not name: 15 reactions and 9 genes.
The model file names no subsystems; reactions are grouped by the subsystem or pathway that their identifiers have in BiGG, VMH, KEGG or MetaCyc, so a group may be only a fragment of its pathway.
The model names genes by KEGG entries, such as cdc:CD196_3246. These are probably homologs, not this organism's own genes.

1. 5-Formyltetrahydrofolate Cyclo-Ligase, EC 6.3.3.2
   5-Formyltetrahydrofolate + ATP -> ADP + Phosphate + 5-10-Methenyltetrahydrofolate  (cytosol)
   Genes: cdc:CD196_3246

2. Methenyltetrahydrofolate Cyclohydrolase, EC 3.5.4.9
   10-Formyltetrahydrofolate + H+ <-> 5-10-Methenyltetrahydrofolate + H2O  (cytosol)
   Genes: pdc:CDIF630_00836

3. Methylenetetrahydrofolate Dehydrogenase (Nadp+), EC 1.5.1.5
   NADPH + 5-10-Methenyltetrahydrofolate <-> 5-10-Methylenetetrahydrofolate + NADP  (cytosol)
   Genes: pdc:CDIF630_00836

4. 5-Methyltetrahydrofolate:Nad+ Oxidoreductase, EC 1.5.1.20
   NADH + H+ + 5-10-Methylenetetrahydrofolate <-> NAD + 5-Methyltetrahydrofolate  (cytosol)
   Genes: tid:Thein_1161 or cdc:CD196_0667

5. 5,10-methylenetetrahydrofolate reductase (FADH)-(NADP), EC 1.5.1.20
   NADPH + H+ + 5-10-Methylenetetrahydrofolate <-> NADP + 5-Methyltetrahydrofolate  (cytosol)
   Genes: tid:Thein_1161 or cdc:CD196_0667

6. 5-Formiminotetrahydrofolate ammonia-lyase (cyclizing), EC 4.3.1.4
   5-Formiminotetrahydrofolate + 2 H+ <-> NH3 + 5-10-Methenyltetrahydrofolate  (cytosol)
   Genes: bbau:AEM51_01765

7. 5-Formyltetrahydrofolate:L-glutamate N-formiminotransferase, EC 2.1.2.5
   L-Glutamate + 5-Formyltetrahydrofolate -> N-Formyl-L-glutamate + H+ + Tetrahydrofolate  (cytosol)
   Genes: bbau:AEM51_01765

8. 5,6,7,8-Tetrahydrofolate:Nadp+ Oxidoreductase, EC 1.5.1.3
   Folate + 2 NADPH + 2 H+ <-> Tetrahydrofolate + 2 NADP  (cytosol)
   Genes: dat:HRM2_08780 or magq:MGMAQ_1565

9. 5,6,7,8-tetrahydrofolate:NADP+ oxidoreductase, EC 1.5.1.3
   NADP + Tetrahydrofolate <-> NADPH + H+ + Dihydrofolate  (cytosol)
   Genes: dat:HRM2_08780 or magq:MGMAQ_1565

10. Dihydrofolate:NAD+ oxidoreductase, EC 1.5.1.3
   Dihydrofolate + NAD <-> NADH + H+ + Folate  (cytosol)
   Genes: dat:HRM2_08780 or magq:MGMAQ_1565

11. 5,6,7,8-Tetrahydrofolate:NAD+ oxidoreductase, EC 1.5.1.3
   2 NAD + Tetrahydrofolate <-> 2 NADH + 2 H+ + Folate  (cytosol)
   Genes: dat:HRM2_08780 or magq:MGMAQ_1565

12. Dihydrofolate:NADP+ oxidoreductase, EC 1.5.1.3
   NADP + Dihydrofolate <-> NADPH + H+ + Folate  (cytosol)
   Genes: dat:HRM2_08780 or magq:MGMAQ_1565

13. 5,6,7,8-Tetrahydrofolate:NAD+ oxidoreductase, EC 1.5.1.3
   NADH + H+ + Dihydrofolate <-> NAD + Tetrahydrofolate  (cytosol)
   Genes: dat:HRM2_08780 or magq:MGMAQ_1565

14. Formate--Tetrahydrofolate Ligase, EC 6.3.4.3
   ATP + Formate + Tetrahydrofolate <-> ADP + Phosphate + 10-Formyltetrahydrofolate  (cytosol)
   Genes: cdf:CD630_07180

15. RXN-6321, EC 2.1.2.10
   H+ + 5-Formyltetrahydrofolate -> H2O + 5-10-Methenyltetrahydrofolate  (cytosol)
   Genes: dsl:Dacsa_3563

Genes: pdc:CDIF630_00836, cdc:CD196_3246, dat:HRM2_08780, magq:MGMAQ_1565, cdf:CD630_07180, bbau:AEM51_01765, tid:Thein_1161, cdc:CD196_0667, dsl:Dacsa_3563

Subsystem: One carbon pool by folate